One subsystem of Rectum.out.p_ctg.gfa.seq.fa.len.circular.fa.122 (ParkinsonLab/ChickenGIT_modeling), a genome-scale metabolic model of an organism or community that the file does not name: 4 reactions and 4 genes.

- ATP + L-Aspartate <=> ADP + 4-Phospho-L-aspartate in the cytosol. ATP:L-aspartate 4-phosphotransferase (EC 2.7.2.4), encoded by Rectum_out_p_ctg_gfa_seq_fa_len_circular_832895_831732. KEGG R00480; MetaNetX MNXR96085.
- Phosphate + NADP + L-Aspartate4-semialdehyde <=> H+ + NADPH + 4-Phospho-L-aspartate in the cytosol. L-Aspartate-4-semialdehyde:NADP+ oxidoreductase (phosphorylating) (EC 1.2.1.11), encoded by Rectum_out_p_ctg_gfa_seq_fa_len_circular_439763_438765. KEGG R02291; MetaNetX MNXR96039.
- Pyruvate + L-Aspartate4-semialdehyde => H2O + H+ + (2S,4S)-4-Hydroxy-2,3,4,5-tetrahydrodipicolinate in the cytosol. L-Aspartate-4-semialdehyde hydro-lyase (adding pyruvate and cyclizing) (EC 4.3.3.7, 4.2.1.52), encoded by Rectum_out_p_ctg_gfa_seq_fa_len_circular_434720_433863.
- LL-2,6-Diaminopimelate <=> meso-2,6-Diaminopimelate in the cytosol. LL-2,6-Diaminoheptanedioate 2-epimerase (EC 5.1.1.7), encoded by Rectum_out_p_ctg_gfa_seq_fa_len_circular_1118647_1117811. KEGG R02735; MetaNetX MNXR97143.

Genes: Rectum_out_p_ctg_gfa_seq_fa_len_circular_832895_831732, Rectum_out_p_ctg_gfa_seq_fa_len_circular_439763_438765, Rectum_out_p_ctg_gfa_seq_fa_len_circular_434720_433863, Rectum_out_p_ctg_gfa_seq_fa_len_circular_1118647_1117811

Subsystem: L-lysine biosynthesis I